One subsystem of KBase model GCF_000192865.1, a genome-scale metabolic model of Marinomonas mediterranea MMB-1: 5 reactions and 8 genes.
The model file names no subsystems; reactions are grouped by the subsystem or pathway that their identifiers have in BiGG, VMH, KEGG or MetaCyc, so a group may be only a fragment of its pathway.

reaction | equation | compartment | EC | gene rule | PMID
D-Fructose 1-phosphate D-glyceraldehyde-3-phosphate-lyase | D-fructose-1-phosphate <-> Glycerone-phosphate + D-Glyceraldehyde | cytosol | 4.1.2.13 | MARME_RS10720 and MARME_RS20170 | -
D-Mannitol:NAD+ 2-oxidoreductase | NAD + D-Mannitol <-> NADH + H+ + D-Fructose | cytosol | 1.1.1.11, 1.1.1.124, 1.1.1.138 | MARME_RS19890 | -
D-Mannose 6-phosphate 1,6-phosphomutase | D-mannose-6-phosphate <-> D-Mannose1-phosphate | cytosol | 5.4.2.8 | MARME_RS03210 | -
GDP:D-mannose-1-phosphate guanylyltransferase | GDP + D-Mannose1-phosphate <-> Phosphate + GDP-mannose | cytosol | 2.7.7.22 | MARME_RS03205 | -
GDP-mannose 4,6-hydro-lyase (GDP-4-dehydro-6-deoxy-D-mannose-forming) | GDP-mannose -> H2O + GDP-4-dehydro-D-rhamnose | cytosol | 4.2.1.47 | MARME_RS10610 and MARME_RS10605 and MARME_RS03160 | -

Subsystem: Fructose and mannose metabolism